Cardiolipin Biosynthesis CL(i-12:0/i-20:0/i-20:0/i-18:0) (SMP0053911, PW054819)

Organism: Homo sapiens
Category: Disease

Summary
Cardiolipin (CL) is an important component of the inner mitochondrial membrane where it constitutes about 20% of the total lipid composition. It is essential for the optimal function of numerous enzymes that are involved in mitochondrial energy metabolism. (Wikipedia) Cardiolipin biosynthesis occurs mainly in the mitochondria, but there also exists an alternative synthesis route for CDP-diacylglycerol that takes place in the endoplasmic reticulum. This second route may supplement this pathway. All membrane-localized enzymes are coloured dark green in the image. First, dihydroxyacetone phosphate (or glycerone phosphate) from glycolysis is used by the cytosolic enzyme glycerol-3-phosphate dehydrogenase [NAD(+)] to synthesize sn-glycerol 3-phosphate. Second, the mitochondrial outer membrane enzyme glycerol-3-phosphate acyltransferase esterifies an acyl-group to the sn-1 position of sn-glycerol 3-phosphate to form 1-acyl-sn-glycerol 3-phosphate (lysophosphatidic acid or LPA). Third, the enzyme 1-acyl-sn-glycerol-3-phosphate acyltransferase converts LPA into phosphatidic acid (PA or 1,2-diacyl-sn-glycerol 3-phosphate) by esterifying an acyl-group to the sn-2 position of the glycerol backbone. PA is then transferred to the inner mitochondrial membrane to continue cardiolipin synthesis. Fourth, magnesium-dependent phosphatidate cytidylyltransferase catalyzes the conversion of PA into CDP-diacylglycerol. Fifth, CDP-diacylglycerol--glycerol-3-phosphate 3-phosphatidyltransferase synthesizes phosphatidylglycerophosphate (PGP). Sixth, phosphatidylglycerophosphatase and protein-tyrosine phosphatase dephosphorylates PGP to form phosphatidylglycerol (PG). Last, cardiolipin synthase catalyzes the synthesis of cardiolipin by transferring a phosphatidyl group from a second CDP-diacylglycerol to PG. It requires a divalent metal cation cofactor. Newly synthesized cardiolipins undergo remodeling, a process carried out by the enzyme tafazzin. A mutated tafazzin gene disrupts this post-synthetic remodeling and causes Barth syndrome (BTHS), an X-linked human disease (PMID: 16973164). BTHS patients seem to lack acyl specificity and consequently, many potential cardiolipin species can exist (PMID: 16226238).

Reactions
1. NADH + Dihydroxyacetone phosphate + Hydrogen Ion => NAD + Glycerol 3-phosphate; catalysed by Glycerol-3-phosphate dehydrogenase [NAD(+)], cytoplasmic (GPD1)
2. Isododecanoyl-CoA + Glycerol 3-phosphate => Coenzyme A + LPA(i-12:0/0:0); catalysed by Glycerol-3-phosphate acyltransferase 1, mitochondrial (GPAM)
3. LPA(i-12:0/0:0) + Isoeicosanoyl-CoA => Coenzyme A + PA(i-12:0/i-20:0); catalysed by 1-acyl-sn-glycerol-3-phosphate acyltransferase epsilon (AGPAT5)
4. Cytidine triphosphate + PA(i-12:0/i-20:0) => CDP-DG(i-12:0/i-20:0) + Pyrophosphate; catalysed by Phosphatidate cytidylyltransferase 2 (CDS2); EC 2.7.7.41
5. CDP-DG(i-12:0/i-20:0) + Glycerol 3-phosphate => Cytidine monophosphate + PGP(i-12:0/i-20:0); catalysed by CDP-diacylglycerol--glycerol-3-phosphate 3-phosphatidyltransferase, mitochondrial (PGS1); EC 2.7.8.5
6. Water + PGP(i-12:0/i-20:0) => Phosphate + PG(i-12:0/i-20:0); catalysed by Phosphatidylglycerophosphatase and protein-tyrosine phosphatase 1 (PTPMT1)
7. CDP-DG(i-20:0/i-18:0) + PG(i-12:0/i-20:0) => Cytidine monophosphate + CL(i-12:0/i-20:0/i-20:0/i-18:0); catalysed by Cardiolipin synthase (CRLS1)

Linked pathways
Glycolysis via Dihydroxyacetone phosphate

Proteins
Phosphatidate cytidylyltransferase 2 (CDS2, O95674); Cardiolipin synthase (CRLS1, Q9UJA2); CDP-diacylglycerol--glycerol-3-phosphate 3-phosphatidyltransferase, mitochondrial (PGS1, Q32NB8); Glycerol-3-phosphate acyltransferase 1, mitochondrial (GPAM, Q9HCL2); Glycerol-3-phosphate dehydrogenase [NAD(+)], cytoplasmic (GPD1, P21695); Phosphatidylglycerophosphatase and protein-tyrosine phosphatase 1 (PTPMT1, Q8WUK0); 1-acyl-sn-glycerol-3-phosphate acyltransferase epsilon (AGPAT5, Q9NUQ2)

Metabolites
CDP-DG(i-12:0/i-20:0); CDP-DG(i-20:0/i-18:0); CL(i-12:0/i-20:0/i-20:0/i-18:0); Coenzyme A; Cytidine monophosphate; Cytidine triphosphate; Dihydroxyacetone phosphate; Glycerol 3-phosphate; Hydrogen Ion; Isododecanoyl-CoA; Isoeicosanoyl-CoA; LPA(i-12:0/0:0); NAD; NADH; PA(i-12:0/i-20:0); PG(i-12:0/i-20:0); PGP(i-12:0/i-20:0); Phosphate; Pyrophosphate; Water

References
PMID 16678169, PMID 21173190, PMID 22409430, PMID 18238778, PMID 16460752, PMID 24549054, PMID 7772607, PMID 14702039, PMID 17974005